One subsystem of The Consensus Genome-Scale Metabolic Model of Yeast (hongzhonglu/digital_cell_course), a genome-scale metabolic model of Saccharomyces cerevisiae S288C: 23 reactions and 7 genes.

1. B-hydroxyacyl-CoA dehydratase (trans-tetradec-2-enoyl-CoA), EC 4.2.1.134
   (S)-3-hydroxytetradecanoyl-CoA <-> H2O + trans-tetradec-2-enoyl-CoA  (endoplasmic reticulum membrane)
   Genes: PHS1 [YJL097W]
   Evidence: PMID 22345606

2. trans-2-enoyl-CoA reductase (n-C14:0CoA), EC 1.3.1.93
   H+ + NADPH + trans-tetradec-2-enoyl-CoA -> myristoyl-CoA + NADP(+)  (endoplasmic reticulum membrane)
   Genes: TSC13 [YDL015C]
   Evidence: PMID 22345606

3. elongase I (3-oxopalmitoyl-CoA), EC 2.3.1.199
   malonyl-CoA + H+ + myristoyl-CoA -> CO2 + CoA + 3-oxopalmitoyl-CoA  (endoplasmic reticulum membrane)
   Genes: ELO1 [YJL196C]
   Evidence: PMID 22345606

4. B-ketoacyl-CoA reductase ((S)-3-hydroxypalmitoyl-CoA), EC 1.1.1.330
   H+ + 3-oxopalmitoyl-CoA + NADPH -> NADP(+) + (S)-3-hydroxypalmitoyl-CoA  (endoplasmic reticulum membrane)
   Genes: IFA38 [YBR159W]
   Evidence: PMID 22345606

5. B-hydroxyacyl-CoA dehydratase (trans-hexadec-2-enoyl-CoA), EC 4.2.1.134
   (S)-3-hydroxypalmitoyl-CoA <-> H2O + trans-hexadec-2-enoyl-CoA  (endoplasmic reticulum membrane)
   Genes: PHS1 [YJL097W]
   Evidence: PMID 22345606

6. trans-2-enoyl-CoA reductase (n-C16:0CoA), EC 1.3.1.93
   H+ + NADPH + trans-hexadec-2-enoyl-CoA -> palmitoyl-CoA + NADP(+)  (endoplasmic reticulum membrane)
   Genes: TSC13 [YDL015C]
   Evidence: PMID 22345606

7. palmitoyl-CoA desaturase (n-C16:0CoA -> n-C16:1CoA), ER membrane, EC 1.14.19.1
   H+ + palmitoyl-CoA + oxygen + NADH -> 2 H2O + palmitoleoyl-CoA(4-) + NAD  (endoplasmic reticulum membrane)
   Genes: OLE1 [YGL055W]
   Evidence: PMID 22345606

8. B-hydroxyacyl-CoA dehydratase (trans-octadec-2-enoyl-CoA), EC 4.2.1.134
   3-hydroxyoctadecanoyl-CoA <-> H2O + trans-octadec-2-enoyl-CoA  (endoplasmic reticulum membrane)
   Genes: PHS1 [YJL097W]
   Evidence: PMID 22345606

9. trans-2-enoyl-CoA reductase (n-C18:0CoA), EC 1.3.1.93
   H+ + NADPH + trans-octadec-2-enoyl-CoA -> stearoyl-CoA + NADP(+)  (endoplasmic reticulum membrane)
   Genes: TSC13 [YDL015C]
   Evidence: PMID 22345606

10. elongase II or III (3-oxoicosanoyl-CoA), EC 2.3.1.199
   malonyl-CoA + H+ + stearoyl-CoA -> CO2 + CoA + 3-oxoicosanoyl-CoA  (endoplasmic reticulum membrane)
   Genes: ELO2 [YCR034W] or ELO3 [YLR372W]
   Evidence: PMID 22345606

11. stearoyl-CoA desaturase (n-C18:0CoA -> n-C18:1CoA), ER membrane, EC 1.14.19.1
   H+ + stearoyl-CoA + oxygen + NADH -> 2 H2O + NAD + oleoyl-CoA  (endoplasmic reticulum membrane)
   Genes: OLE1 [YGL055W]
   Evidence: PMID 22345606

12. B-hydroxyacyl-CoA dehydratase (trans-icos-2-enoyl-CoA), EC 4.2.1.134
   3-hydroxyicosanoyl-CoA <-> H2O + trans-icos-2-enoyl-CoA  (endoplasmic reticulum membrane)
   Genes: PHS1 [YJL097W]
   Evidence: PMID 22345606

13. trans-2-enoyl-CoA reductase (n-C20:0CoA), EC 1.3.1.93
   H+ + NADPH + trans-icos-2-enoyl-CoA -> icosanoyl-CoA + NADP(+)  (endoplasmic reticulum membrane)
   Genes: TSC13 [YDL015C]
   Evidence: PMID 22345606

14. elongase II or III (3-oxodocosanoyl-CoA), EC 2.3.1.199
   malonyl-CoA + H+ + icosanoyl-CoA -> CO2 + CoA + 3-oxodocosanoyl-CoA  (endoplasmic reticulum membrane)
   Genes: ELO2 [YCR034W] or ELO3 [YLR372W]
   Evidence: PMID 22345606

15. B-hydroxyacyl-CoA dehydratase (trans-docos-2-enoyl-CoA), EC 4.2.1.134
   3-hydroxydocosanoyl-CoA <-> H2O + trans-docos-2-enoyl-CoA  (endoplasmic reticulum membrane)
   Genes: PHS1 [YJL097W]
   Evidence: PMID 22345606

16. trans-2-enoyl-CoA reductase (n-C22:0CoA), EC 1.3.1.93
   H+ + NADPH + trans-docos-2-enoyl-CoA -> docosanoyl-CoA + NADP(+)  (endoplasmic reticulum membrane)
   Genes: TSC13 [YDL015C]
   Evidence: PMID 22345606

17. elongase II or III (3-oxotetracosanoyl-CoA), EC 2.3.1.199
   malonyl-CoA + H+ + docosanoyl-CoA -> CO2 + CoA + 3-oxotetracosanoyl-CoA  (endoplasmic reticulum membrane)
   Genes: ELO2 [YCR034W] or ELO3 [YLR372W]
   Evidence: PMID 22345606

18. B-hydroxyacyl-CoA dehydratase (trans-tetracos-2-enoyl-CoA), EC 4.2.1.134
   3-hydroxytetracosanoyl-CoA -> H2O + trans-tetracos-2-enoyl-CoA  (endoplasmic reticulum membrane)
   Genes: PHS1 [YJL097W]
   Evidence: PMID 22345606
   Note: MetaNetX ID curated (PR #220) | rxnDirection curated (PR #227)

19. trans-2-enoyl-CoA reductase (n-C24:0CoA), EC 1.3.1.93
   H+ + NADPH + trans-tetracos-2-enoyl-CoA -> tetracosanoyl-CoA + NADP(+)  (endoplasmic reticulum membrane)
   Genes: TSC13 [YDL015C]
   Evidence: PMID 22345606

20. elongase III (3-oxohexacosanoyl-CoA), EC 2.3.1.199
   malonyl-CoA + H+ + tetracosanoyl-CoA -> CO2 + CoA + 3-oxohexacosanoyl-CoA  (endoplasmic reticulum membrane)
   Genes: ELO3 [YLR372W]
   Evidence: PMID 22345606

21. B-hydroxyacyl-CoA dehydratase (trans-hexacos-2-enoyl-CoA), EC 4.2.1.134
   (S)-3-hydroxyhexacosanoyl-CoA <-> H2O + trans-hexacos-2-enoyl-CoA  (endoplasmic reticulum membrane)
   Genes: PHS1 [YJL097W]
   Evidence: PMID 22345606

22. trans-2-enoyl-CoA reductase (n-C26:0CoA), EC 1.3.1.93
   H+ + NADPH + trans-hexacos-2-enoyl-CoA -> NADP(+) + hexacosanoyl-CoA  (endoplasmic reticulum membrane)
   Genes: TSC13 [YDL015C]
   Evidence: PMID 22345606

23. palmitoyl-CoA hydrolase, EC 3.1.2.-, 3.1.2.2
   H2O + trans-2,cis-9-octadecadienoyl-CoA -> CoA + H+ + (9Z,12Z)-octadecadienoate  (cytoplasm)
   Note: metabolites observed in metabolomics data (PR #156)

Subsystem: Biosynthesis of unsaturated fatty acids